bsubtilis (hollowjellyfish0405/GEM-Analysis-gapseq-AlphaGEM-Zebrafish): pyrimidine ribonucleosides salvage II
Organism: an organism or community that the file does not name
5 reactions and 2 genes.

1. Cytidine aminohydrolase (rxn01368_c0), EC 3.5.4.5, 3.5.4.14
   H2O + H+ + Cytidine -> NH3 + Uridine  (cytosol)
   Genes: sp_P19079_P19079

2. Uridine ribohydrolase (rxn00797_c0), EC 3.2.2.3
   H2O + Uridine <-> Uracil + D-Ribose  (cytosol)
   Genes: sp_P17820_P17820

3. Uridine ribohydrolase (rxn15118_c0), EC 3.2.2.3
   H2O + Uridine <-> Uracil + beta-D-Ribofuranose  (cytosol)
   Genes: sp_P17820_P17820

4. Deoxycytidine aminohydrolase (rxn01800_c0), EC 3.5.4.5, 3.5.4.14
   H2O + H+ + Deoxycytidine -> NH3 + Deoxyuridine  (cytosol)
   Genes: sp_P19079_P19079

5. 5'-deoxy-5-fluorocytidine aminohydrolase (rxn11749_c0), EC 3.5.4.5, 3.5.4.14
   H2O + H+ + 5'-Deoxy-5-fluorocytidine -> NH3 + Doxifluridine  (cytosol)
   Genes: sp_P19079_P19079

Genes: sp_P17820_P17820, sp_P19079_P19079